AGORA2 Escherichia coli Envira 10 1: Vitamin A metabolism
Organism: Escherichia coli Envira 10 1
6 reactions and 11 genes.

1. Retinol Dehydrogenase (All-Trans), EC 1.1.1.1, 1.1.1.105
   Nicotinamide adenine dinucleotide + All-trans-Retinol ⇌ proton + Nicotinamide adenine dinucleotide - reduced + All-trans-Retinal  (cytosol)
   Genes: ECENVIRA101_RS26975 or ECENVIRA101_RS04635 or ECENVIRA101_RS03565 or WP_001355796.1 or WP_000737335.1 or ECENVIRA101_RS23335 or ECENVIRA101_RS08910

2. Retinal Dehydrogenase, EC 1.2.1.36
   Water + Nicotinamide adenine dinucleotide + All-trans-Retinal → 2 proton + Nicotinamide adenine dinucleotide - reduced + all-trans-retinoate  (cytosol)
   Genes: ECENVIRA101_RS09880

3. Retinol Isomerase (11-Cis), EC 5.2.1.7
   All-trans-Retinol ⇌ 11-cis-retinol  (cytosol)
   Genes: WP_001216325.1

4. Long-Chain-Alcohol O-Fatty-Acyltransferase, EC 2.3.1.75, 2.3.1.76, 2.3.1.135
   Palmitoyl-CoA (n-C16:0CoA) + 11-cis-retinol ⇌ 11-Cis-Retinyl-Palmitate + Coenzyme A  (cytosol)
   Genes: WP_000086722.1 or ECENVIRA101_RS15745

5. Acyl-CoA:retinol O-acyltransferase
   Acyl coenzyme A + All-trans-Retinol ⇌ Retinyl Ester + Coenzyme A + proton  (cytosol)
   Genes: WP_000086722.1 or ECENVIRA101_RS15745

6. retinal:NAD+ oxidoreductase
   9-cis-Retinal + Water + Nicotinamide adenine dinucleotide ⇌ 9-cis-retinoate + 2 proton + Nicotinamide adenine dinucleotide - reduced  (cytosol)
   Genes: ECENVIRA101_RS09880

Genes: WP_000086722.1, ECENVIRA101_RS15745, ECENVIRA101_RS09880, ECENVIRA101_RS26975, ECENVIRA101_RS04635, ECENVIRA101_RS03565, WP_001355796.1, WP_000737335.1, ECENVIRA101_RS23335, ECENVIRA101_RS08910, WP_001216325.1